A KEGG organism pathway
Organism: Mycobacterium tuberculosis RGTB327 (Prokaryotes > Bacteria > Actinomycetota > Mycobacterium)
Genes are placed on KEGG's reference pathway by orthology. The organism may not use every step.

Genes:
- MRGA327_13020: putative ATPase [K13527]
- MRGA327_12990: proteasome subunit alpha [K03432; EC 3.4.25.1]
- MRGA327_12995: proteasome subunit beta [K03433; EC 3.4.25.1]

This pathway is Proteasome - Mycobacterium tuberculosis RGTB327.
KEGG pathway mtg03050
Class: Genetic Information Processing > Folding, sorting and degradation
